Organism: Mus musculus
Category: Metabolic

## Description
A triglyceride (TG, triacylglycerol, TAG, or triacylglyceride) is an ester derived from glycerol and three fatty acids. Triglycerides are the main constituents of body fat in humans and other animals, as well as vegetable fat. They are also present in the blood to enable the bidirectional transference of adipose fat and blood glucose from the liver, and are a major component of human skin oils (Wikipedia). De novo biosynthesis of triglycerides is also known as the phosphatidic acid pathway, and it is mainly associated with the liver and adipose tissue. All membrane-localized enzymes are coloured dark green in the image. First, dihydroxyacetone phosphate (or glycerone phosphate) from glycolysis is used by the cytosolic enzyme glycerol-3-phosphate dehydrogenase [NAD(+)] to synthesize sn-glycerol 3-phosphate. Second, the mitochondrial outer membrane enzyme glycerol-3-phosphate acyltransferase esterifies an acyl-group to the sn-1 position of sn-glycerol 3-phosphate to form 1-acyl-sn-glycerol 3-phosphate (lysophosphatidic acid or LPA). The next three steps are localized to the endoplasmic reticulum membrane. The enzyme 1-acyl-sn-glycerol-3-phosphate acyltransferase converts LPA into phosphatidic acid (1,2-diacyl-sn-glycerol 3-phosphate) by esterifying an acyl-group to the sn-2 position of the glycerol backbone. Next, magnesium-dependent phosphatidate phosphatase catalyzes the conversion of phosphatidic acid into diacylglycerol. Last, the enzyme diacylglycerol O-acyltransferase synthesizes triacylglycerol from diacylglycerol and a fatty acyl-CoA.

## Proteins
Diacylglycerol O-acyltransferase 1 (Dgat1, Q9Z2A7); Glycerol-3-phosphate acyltransferase 1, mitochondrial (Gpam, Q61586); Phosphatidate phosphatase LPIN1 (Lpin1, Q91ZP3); 1-acyl-sn-glycerol-3-phosphate acyltransferase beta (Agpat2, Q8K3K7); Glycerol-3-phosphate dehydrogenase [NAD(+)], cytoplasmic (Gpd1, P13707)

## Metabolites
Coenzyme A; DG(14:1(9Z)/14:1(9Z)/0:0); Dihydroxyacetone phosphate; Glycerol 3-phosphate; Hydrogen Ion; LPA(14:1(9Z)/0:0); Meadoyl-CoA; Myristoleoyl-CoA; NAD; NADH; PA(14:1(9Z)/14:1(9Z)); Phosphate; TG(14:1(9Z)/14:1(9Z)/20:3(5Z,8Z,11Z)); Water

## Reactions
1. NADH + Dihydroxyacetone phosphate + Hydrogen Ion => NAD + Glycerol 3-phosphate; enzyme: Glycerol-3-phosphate dehydrogenase [NAD(+)], cytoplasmic (Gpd1)
2. Myristoleoyl-CoA + Glycerol 3-phosphate => Coenzyme A + LPA(14:1(9Z)/0:0); enzyme: Glycerol-3-phosphate acyltransferase 1, mitochondrial (Gpam)
3. Transport: LPA(14:1(9Z)/0:0) [Mitochondrial Outer Membrane] => LPA(14:1(9Z)/0:0) [Endoplasmic Reticulum Membrane]
4. Myristoleoyl-CoA + LPA(14:1(9Z)/0:0) => Coenzyme A + PA(14:1(9Z)/14:1(9Z)); enzyme: 1-acyl-sn-glycerol-3-phosphate acyltransferase beta (Agpat2)
5. Water + PA(14:1(9Z)/14:1(9Z)) => DG(14:1(9Z)/14:1(9Z)/0:0) + Phosphate; enzyme: Phosphatidate phosphatase LPIN1 (Lpin1)
6. DG(14:1(9Z)/14:1(9Z)/0:0) + Meadoyl-CoA => Coenzyme A + TG(14:1(9Z)/14:1(9Z)/20:3(5Z,8Z,11Z)); enzyme: Diacylglycerol O-acyltransferase 1 (Dgat1)

## Linked pathways
Glycolysis via Dihydroxyacetone phosphate

Pathway: De Novo Triacylglycerol Biosynthesis TG(14:1(9Z)/14:1(9Z)/20:3(5Z,8Z,11Z)) (SMP0064351, PW065361)